Pyruvate metabolism in an organism or community that the file does not name
Subsystem of SRR9205640.asm1 (Gibbons-Lab/2021_microbiome_course_data), a genome-scale metabolic model of an organism or community that the file does not name. It holds 19 reactions and 27 genes.
The model file names no subsystems; reactions are grouped by the subsystem or pathway that their identifiers have in BiGG, VMH, KEGG or MetaCyc, so a group may be only a fragment of its pathway.

1. AADb
   Acetate + ATP <=> Acetyl-adenylate + Diphosphate  (cytosol)
   Genes: k141_66_123 or k141_8_77

2. AADa
   Acetyl-adenylate + CoA <=> Acetyl-CoA + AMP  (cytosol)
   Genes: k141_66_123 or k141_8_77

3. Acetaldehyde dehydrogenase (acetylating), EC 1.2.1.10
   Acetaldehyde + CoA + NAD+ <=> Acetyl-CoA + H+ + NADH  (cytosol)
   Genes: k141_16_21

4. Phosphotransacetylase, EC 2.3.1.8
   Acetyl-CoA + Phosphate <=> Acetyl phosphate + CoA  (cytosol)
   Genes: k141_52_156 or k141_66_158

5. Acetate kinase, EC 2.7.2.1, 2.7.2.15
   Acetate + ATP <=> Acetyl phosphate + ADP  (cytosol)
   Genes: k141_4_467 or k141_66_157

6. Succinyl-CoA:acetate CoA transferase, EC 2.8.3.18
   Acetate + Succinyl-CoA <=> Acetyl-CoA + Succinate  (cytosol)
   Genes: k141_10_11

7. 2-alpha-Hydroxyethylthiamine diphosphate lipoamide
   Hydroxy ethyl Thiamin diphosphate + Lipoamide <=> S-Acetyldihydrolipoamide + Thiamine diphosphate  (cytosol)
   Genes: k141_56_136

8. Acetyl-CoA synthetase, EC 6.2.1.1
   Acetate + ATP + CoA => Acetyl-CoA + AMP + Diphosphate  (cytosol)
   Genes: k141_66_123 or k141_8_77

9. Alcohol dehydrogenase (L-lactaldehyde), EC 1.1.1.21, 1.1.1.6, 1.1.1.78
   L-Lactaldehyde + NAD+ <=> H+ + Methylglyoxal + NADH  (cytosol)
   Genes: k141_4_388 or k141_8_163

10. Aldose reductase (acetol)
   Acetol cytosol + H+ + NADPH => (S)-Propane-1,2-diol + NADP+  (cytosol)
   Genes: k141_25_21 or k141_4_372 or k141_61_58

11. D-lactate dehydrogenase, EC 1.1.1.28
   D-Lactate + NAD+ <=> H+ + NADH + Pyruvate  (cytosol)
   Genes: k141_8_51

12. Pyruvate formate lyase, EC 2.3.1.54
   CoA + Pyruvate => Acetyl-CoA + Formate  (cytosol)
   Genes: k141_2_48 or k141_2_49 or k141_8_116 or (k141_2_48 and k141_2_49) or (k141_8_116 and k141_8_117)

13. Pyruvate flavodoxin oxidoreductase, EC 1.2.7.-, 1.2.7.1
   CoA + Flavodoxin (oxidized) - obsolete + H+ + Pyruvate => Acetyl-CoA + CO2 + Flavodoxin (reduced) - obsolete  (cytosol)
   Genes: (k141_17_62 and k141_49_35) or (k141_49_35 and k141_56_135)

14. L LACD
   2 Ferricytochrome c C42H52FeN8O6S2 + L-Lactate => 2 Ferrocytochrome c C42H53FeN8O6S2 + Pyruvate  (cytosol)

15. Sodium transport out via ABC system, EC 3.6.3.15, 3.6.3.7
   ATP [cytosol] + H2O [cytosol] + Sodium [cytosol] => ADP [cytosol] + H+ [cytosol] + Sodium [extracellular space] + Phosphate [cytosol]
   Genes: k141_17_104 or (k141_17_3 and k141_17_4)

16. Oxaloacetate decarboxylase, EC 1.1.1.38, 1.1.1.40, 4.1.1.3
   H+ + Oxaloacetate => CO2 + Pyruvate  (cytosol)
   Genes: k141_13_370 or k141_52_156

17. Oxaloacetate decarboxylase sodium pump
   H+ [cytosol] + 2 Sodium [cytosol] + Oxaloacetate [cytosol] => CO2 [cytosol] + 2 Sodium [periplasm] + Pyruvate [cytosol]
   Genes: k141_13_370 and k141_52_89

18. Alcohol dehydrogenase  reverse rxn  acetaldehyde   ethanol, EC 1.1.1.1, 1.1.1.71
   Acetaldehyde + H+ + NADH <=> Ethanol + NAD+  (cytosol)
   Genes: k141_16_21

19. Alcohol dehydrogenase (ethanol), EC 1.1.1.1, 1.1.1.71
   Ethanol + NAD+ <=> Acetaldehyde + H+ + NADH  (cytosol)
   Genes: k141_16_21 or k141_8_163

Genes: k141_66_123, k141_8_77, k141_16_21, k141_4_467, k141_66_157, k141_56_136, k141_4_388, k141_8_163, k141_25_21, k141_4_372, k141_61_58, k141_8_51, k141_17_104, k141_17_3, k141_17_4, k141_13_370, k141_52_156, k141_52_89, k141_2_48, k141_2_49, k141_8_116, k141_8_117, k141_17_62, k141_49_35, k141_56_135, k141_66_158, k141_10_11